176279.9 (emmamglass/PATHGENN): Drug metabolism - cytochrome P450
Organism: Staphylococcus epidermidis RP62A
4 reactions and 9 genes.
The model file names no subsystems; reactions are grouped by the subsystem or pathway that their identifiers have in BiGG, VMH, KEGG or MetaCyc, so a group may be only a fragment of its pathway.
Identifiers like std:SPPN_10495 are KEGG genes, often of other species, which seem to stand in for this genome's matching genes.

1. 2-phenyl-1,3-propanediol monocarbamate:NAD+ oxidoreductase, EC 1.1.1.1
   2-Phenyl-1,3-propanediol monocarbamate + NAD ⇌ 3-Carbamoyl-2-phenylpropionaldehyde + NADH + H+  (cytosol)
   Genes: std:SPPN_10495 or ser:SERP2469 or ser:SERP0257 or ser:SERP1962 or efq:DR75_2149 or ssp:SSP1623 or reh:H16_B1699

2. 4-hydroxy-5-phenyltetrahydro-1,3-oxazin-2-one:NAD+ oxidoreductase, EC 1.1.1.1
   4-Hydroxy-5-phenyltetrahydro-1,3-oxazin-2-one + NAD → 5-Phenyl-1,3-oxazinane-2,4-dione + NADH + H+  (cytosol)
   Genes: std:SPPN_10495 or ser:SERP2469 or ser:SERP0257 or ser:SERP1962 or efq:DR75_2149 or ssp:SSP1623 or reh:H16_B1699

3. alcophosphamide:NAD+ oxidoreductase, EC 1.1.1.1
   Aldophosphamide + NADH + H+ ⇌ Alcophosphamide + NAD  (cytosol)
   Genes: std:SPPN_10495 or ser:SERP2469 or ser:SERP0257 or ser:SERP1962 or efq:DR75_2149 or ssp:SSP1623 or reh:H16_B1699

4. 4-Glutathionyl Cyclophosphamide Hydrolase, EC 2.5.1.18
   GSH + Aldophosphamide ⇌ 4-Glutathionyl cyclophosphamide + H2O  (cytosol)
   Genes: sar:SAR0971 or abs:AZOBR_p1130155